One subsystem of KBase model GCF_000023265.1, a genome-scale metabolic model of Acidimicrobium ferrooxidans DSM 10331: 3 reactions and 3 genes.
The model file names no subsystems; reactions are grouped by the subsystem or pathway that their identifiers have in BiGG, VMH, KEGG or MetaCyc, so a group may be only a fragment of its pathway.

1. maltose glucohydrolase, EC 3.2.1.20
   H2O + Maltose -> 2 D-Glucose  (cytosol)
   Genes: AFER_RS06830

2. Maltose alpha-D-glucosylmutase, EC 5.4.99.16
   Maltose <-> TRHL  (cytosol)
   Genes: AFER_RS09180

3. Trehalose-6-phosphate phosphohydrolase, EC 3.1.3.12
   H2O + Trehalose 6-phosphate -> Phosphate + TRHL  (cytosol)
   Genes: AFER_RS09555

Genes: AFER_RS06830, AFER_RS09180, AFER_RS09555

Subsystem: Starch and sucrose metabolism